One subsystem of SRR9205563.asm1 (Gibbons-Lab/2021_microbiome_course_data), a genome-scale metabolic model of an organism or community that the file does not name: 18 reactions and 12 genes.
The model file names no subsystems; reactions are grouped by the subsystem or pathway that their identifiers have in BiGG, VMH, KEGG or MetaCyc, so a group may be only a fragment of its pathway.

1. Tetrahydrodipicolinate acetyltransferase, EC 2.3.1.-, 2.3.1.89
   Acetyl-CoA + H2O + 2,3,4,5-Tetrahydrodipicolinate <=> N Acetyl L 2 amino 6 oxopimelate + CoA  (cytosol)

2. Acetyl L L diaminopimelate aminotransferase
   N Acetyl L 2 amino 6 oxopimelate + L-Glutamate => N6 Acetyl LL 2 6 diaminopimelate + 2-Oxoglutarate  (cytosol)
   Genes: k141_74_11

3. N6 acetyl LL 2 6 diaminoheptanedioate amidohydrolase
   N6 Acetyl LL 2 6 diaminopimelate + H2O <=> LL-2,6-Diaminoheptanedioate + Acetate  (cytosol)

4. Histidinol phosphate transaminase, EC 2.6.1.9
   L-Glutamate + 3-(Imidazol-4-yl)-2-oxopropyl phosphate <=> 2-Oxoglutarate + L-Histidinol phosphate  (cytosol)
   Genes: k141_61_62

5. Dihydroxy acid dehydratase  2 3 dihydroxy 3 methylpentanoate
   (R)-2,3-Dihydroxy-3-methylpentanoate => R 2 Oxo 3 methylpentanoate + H2O  (cytosol)
   Genes: k141_130_244

6. Isoleucine dehydrogenase, EC 1.4.1.20, 1.4.1.9
   H2O + L-Isoleucine + NAD+ <=> R 2 Oxo 3 methylpentanoate + H+ + NADH + Ammonium  (cytosol)

7. Imidazole glycerol 3 phosphate synthase, EC 2.4.2.-, 4.1.3.-
   L-Glutamine + 5-[(5-phospho-1-deoxyribulos-1-ylamino)methylideneamino]-1-(5-phosphoribosyl)imidazole-4-carboxamide => 5-Amino-1-(5-Phospho-D-ribosyl)imidazole-4-carboxamide + D-erythro-1-(Imidazol-4-yl)glycerol 3-phosphate + L-Glutamate + H+  (cytosol)
   Genes: k141_69_22 or (k141_69_22 and k141_69_24)

8. Imidazoleglycerol phosphate dehydratase, EC 4.2.1.19
   D-erythro-1-(Imidazol-4-yl)glycerol 3-phosphate => H2O + 3-(Imidazol-4-yl)-2-oxopropyl phosphate  (cytosol)
   Genes: k141_61_61

9. Imidazolonepropionase, EC 3.5.2.7
   4-Imidazolone-5-propanoate + H2O => N-Formimidoyl-L-glutamate  (cytosol)
   Genes: k141_102_17

10. L methionine S oxide reductase  trdrd, EC 1.8.4.13, 1.8.4.14
   L Methionine S oxide + Reduced thioredoxin => H2O + L-Methionine + Oxidized thioredoxin  (cytosol)
   Genes: k141_68_50

11. L methionine R oxide  H2O2
   Hydrogen peroxide + L-Methionine => H2O + L methionine R oxide  (cytosol)
   Genes: k141_68_50

12. L methionine R oxide reductase  trdrd
   L methionine R oxide + Reduced thioredoxin => H2O + L-Methionine + Oxidized thioredoxin  (cytosol)
   Genes: k141_68_50

13. Phosphoribosyl AMP cyclohydrolase, EC 3.5.4.19
   H2O + 1-(5-Phosphoribosyl)-AMP => 1-(5-Phosphoribosyl)-5-[(5-phosphoribosylamino)methylideneamino]imidazole-4-carboxamide  (cytosol)
   Genes: k141_69_21

14. 5 deoxyribos 5 ylhomocysteinase, EC 4.4.1.21
   H2O + S-Ribosyl-L-homocysteine => L-Homocysteine + D-Ribose  (cytosol)

15. Sulfinoalanine decarboxylase, EC 4.1.1.15, 4.1.1.29
   L-Cysteate + H+ => CO2 + Taurine  (cytosol)

16. O succinylhomoserine lyase  methanethiol, EC 4.2.99.9
   Methanethiol + O-Succinyl-L-homoserine => H+ + L-Methionine + Succinate  (cytosol)
   Genes: k141_62_29

17. Tryptophanase  L cysteine, EC 4.4.1.1, 4.4.1.28, 4.4.1.8
   L-Cysteine + H2O => Hydrogen sulfide + Ammonium + Pyruvate  (cytosol)
   Genes: k141_28_22

18. 2 keto 4 methylthiobutyrate transamination
   2-keto-4-methylthiobutyrate + L-Aspartate => L-Methionine + Oxaloacetate  (cytosol)
   Genes: k141_71_21

Genes: k141_74_11, k141_130_244, k141_61_62, k141_69_22, k141_69_24, k141_61_61, k141_102_17, k141_68_50, k141_69_21, k141_62_29, k141_28_22, k141_71_21

Subsystem: Amino acids and related molecules